Alternate Carbon Metabolism in an organism or community that the file does not name
Subsystem of YK0002 (franciscozorrilla/melanie_screen_GEMs), a genome-scale metabolic model of an organism or community that the file does not name. It holds 88 reactions and 71 genes.
The model file names no subsystems; reactions are grouped by the subsystem or pathway that their identifiers have in BiGG, VMH, KEGG or MetaCyc, so a group may be only a fragment of its pathway.

reaction | equation | compartment | EC | gene rule | PMID
12PPDt: S-Propane-1,2-diol facilitated transport | (S)-Propane-1,2-diol [extracellular space] <=> (S)-Propane-1,2-diol [cytosol] | several | - | - | -
LCARS: Lacaldehyde reductase (S-propane-1,2-diol forming) | H+ + L-Lactaldehyde + NADH <=> (S)-Propane-1,2-diol + NAD+ | cytosol | 1.1.1.77 | NZ_CP030105_1_2712 | -
2DGLCNRx: 2-dehydro-D-gluconate reductase (NADH) | H+ + NADH + 2-Dehydro-D-gluconate => D-Gluconate + NAD+ | cytosol | - | NZ_CP030105_1_1947 | -
5DGLCNR: 5-dehydro-D-gluconate reductase | 5-Dehydro-D-gluconate + H+ + NADPH <=> D-Gluconate + NADP+ | cytosol | 1.1.1.69 | NZ_CP030105_1_2513 | -
GNK: Gluconokinase | ATP + D-Gluconate => 6-Phospho-D-gluconate + ADP + H+ | cytosol | 2.7.1.12 | NZ_CP030105_1_664 | -
2DGLCNRy: 2-dehydro-D-gluconate reductase (NADPH) | H+ + NADPH + 2-Dehydro-D-gluconate => D-Gluconate + NADP+ | cytosol | 1.1.1.215 | NZ_CP030105_1_1947 | -
A5PISO: Arabinose-5-phosphate isomerase | D-Ribulose 5-phosphate <=> D-Arabinose 5-phosphate | cytosol | 5.3.1.13 | - | -
AAMYL: Alpha-amylase | 1,4-alpha-D-glucan => Maltohexaose | cytosol | - | - | -
MLTG4: Maltodextrin glucosidase (maltohexaose) | H2O + Maltohexaose => D-Glucose + Maltopentaose | cytosol | 3.2.1.20 | NZ_CP030105_1_1645 or NZ_CP030105_1_2696 | -
MLTG3: Maltodextrin glucosidase (maltopentaose) | H2O + Maltopentaose => D-Glucose + Maltotetraose | cytosol | 3.2.1.74 | NZ_CP030105_1_1645 or NZ_CP030105_1_2696 | -
MLTG2: Maltodextrin glucosidase (maltotetraose) | H2O + Maltotetraose => D-Glucose + Maltotriose | cytosol | - | NZ_CP030105_1_1645 or NZ_CP030105_1_1917 or NZ_CP030105_1_2696 | -
MLTG1: Maltodextrin glucosidase (maltotriose) | H2O + Maltotriose => D-Glucose + Maltose | cytosol | 3.2.1.20 | NZ_CP030105_1_1645 or NZ_CP030105_1_1917 or NZ_CP030105_1_2696 | -
AB6PGH: Arbutin 6-phosphate glucohydrolase | Arbutin 6-phosphate + H2O => D-Glucose 6-phosphate + Hydroquinone | cytosol | 3.2.1.86 | NZ_CP030105_1_1936 or NZ_CP030105_1_1937 or NZ_CP030105_1_2231 | -
PGMT: Phosphoglucomutase | D-Glucose 1-phosphate <=> D-Glucose 6-phosphate | cytosol | 5.4.2.5 | NZ_CP030105_1_2187 or NZ_CP030105_1_320 | -
ACM6PH: N-acetylmuramate 6-phosphate hydrolase | N-acetylmuramate 6-phosphate + H2O => N-Acetyl-D-glucosamine 6-phosphate + D-Lactate | cytosol | 4.2.1.126 | NZ_CP030105_1_2521 | -
AGDC: N-acetylglucosamine-6-phosphate deacetylase | N-Acetyl-D-glucosamine 6-phosphate + H2O => Acetate + D-Glucosamine 6-phosphate | cytosol | 3.5.1.25 | NZ_CP030105_1_146 | -
G6PDA: Glucosamine-6-phosphate deaminase | D-Glucosamine 6-phosphate + H2O => D-Fructose 6-phosphate + Ammonium | cytosol | 3.5.99.6 | NZ_CP030105_1_2861 | -
F6PP: D-fructose 6-phosphate phosphatase | D-Fructose 6-phosphate + H2O => D-Fructose + Phosphate | cytosol | - | NZ_CP030105_1_12 | -
HEX7: Hexokinase (D-fructose:ATP) | ATP + D-Fructose => ADP + D-Fructose 6-phosphate + H+ | cytosol | 2.7.1.4 | NZ_CP030105_1_2827 | -
M1PD: Mannitol-1-phosphate 5-dehydrogenase | D-Mannitol 1-phosphate + NAD+ <=> D-Fructose 6-phosphate + H+ + NADH | cytosol | 1.1.1.17 | NZ_CP030105_1_2869 | -
MAN6PI: Mannose-6-phosphate isomerase | D-Mannose 6-phosphate <=> D-Fructose 6-phosphate | cytosol | 5.3.1.8 | NZ_CP030105_1_1689 | -
SBTPD: Sorbitol-6-phosphate dehydrogenase | NAD+ + D-Sorbitol 6-phosphate <=> D-Fructose 6-phosphate + H+ + NADH | cytosol | 1.1.1.140 | - | -
AMANAPEr: N-acetylmannosamine 6-phosphate epimerase | N-Acetyl-D-mannosamine 6-phosphate <=> N-Acetyl-D-glucosamine 6-phosphate | cytosol | 5.1.3.9 | NZ_CP030105_1_2568 | -
ACNML: N-Acetylneuraminate lyase | N-Acetylneuraminate => N-Acetyl-D-mannosamine + Pyruvate | cytosol | 4.1.3.3 | NZ_CP030105_1_2567 | -
AMANK: N-acetyl-D-mannosamine kinase | N-Acetyl-D-mannosamine + ATP => N-Acetyl-D-mannosamine 6-phosphate + ADP + H+ | cytosol | 2.7.1.60 | NZ_CP030105_1_256 | -
ADNUC: Adenosine hydrolase | Adenosine + H2O => Adenine + D-Ribose | cytosol | 3.2.2.8 | NZ_CP030105_1_2985 | -
RBK: Ribokinase | ATP + D-Ribose => ADP + H+ + Alpha-D-Ribose 5-phosphate | cytosol | 2.7.1.15 | NZ_CP030105_1_2648 | -
R5PP: Ribose 5-phosphate phosphatase | H2O + Alpha-D-Ribose 5-phosphate => Phosphate + D-Ribose | cytosol | - | NZ_CP030105_1_12 | -
ARABDI: L-fucose isomerase | D Arabinose <=> D-Ribulose | cytosol | 5.3.1.3 | NZ_CP030105_1_1612 | -
ARAI: L-arabinose isomerase | L-Arabinose <=> L-Ribulose | cytosol | 5.3.1.4 | NZ_CP030105_1_2554 | -
RBK_L1: L-ribulokinase (L-ribulose) | ATP + L-Ribulose => ADP + H+ + L-Ribulose 5-phosphate | cytosol | 2.7.1.16 | NZ_CP030105_1_2556 | -
RBP4E: L-ribulose-phosphate 4-epimerase | L-Ribulose 5-phosphate <=> D-Xylulose 5-phosphate | cytosol | 5.1.3.4 | NZ_CP030105_1_2555 | -
BGLA1: 6-phospho-beta-glucosidase | H2O + 6pgg c => D-Glucose 6-phosphate + D-Glucose | cytosol | - | NZ_CP030105_1_1937 | -
CYTDH: Cytidine hydrolase | Cytidine + H2O => Cytosine + D-Ribose | cytosol | 3.2.2.8 | NZ_CP030105_1_1786 or NZ_CP030105_1_1976 or NZ_CP030105_1_2985 | -
DDGLK: 2-dehydro-3-deoxygluconokinase | 2-Dehydro-3-deoxy-D-gluconate + ATP => 2-Dehydro-3-deoxy-D-gluconate 6-phosphate + ADP + H+ | cytosol | 2.7.1.45 | NZ_CP030105_1_2885 | -
DHAPT: Dihydroxyacetone phosphotransferase | Dihydroxyacetone + Phosphoenolpyruvate => Dihydroxyacetone phosphate + Pyruvate | cytosol | 2.7.1.121 | NZ_CP030105_1_2811 and NZ_CP030105_1_2812 | -
G3PD2: Glycerol-3-phosphate dehydrogenase (NADP) | Glycerol 3-phosphate + NADP+ <=> Dihydroxyacetone phosphate + H+ + NADPH | cytosol | 1.1.1.94 | NZ_CP030105_1_258 | -
RMPA: Rhamnulose-1-phosphate aldolase | L-Rhamnulose 1-phosphate <=> Dihydroxyacetone phosphate + L-Lactaldehyde | cytosol | 4.1.2.19 | NZ_CP030105_1_2588 | -
TGBPA: Tagatose-bisphosphate aldolase | D-Tagatose 1,6-biphosphate <=> Dihydroxyacetone phosphate + Glyceraldehyde 3-phosphate | cytosol | 4.1.2.40 | - | -
DHEDAA: 2,4-dihydroxyhept-2-ene-1,7-dioic acid aldolase | 2,4-Dihydroxyhept-2-enedioate => Pyruvate + Succinic semialdehyde | cytosol | 4.1.2.52 | - | -
DRBK: Deoxyribokinase | ATP + Deoxyribose => 2-Deoxy-D-ribose 5-phosphate + ADP + H+ | cytosol | 2.7.1.15 | NZ_CP030105_1_2648 | -
DRPA: Deoxyribose-phosphate aldolase | 2-Deoxy-D-ribose 5-phosphate => Acetaldehyde + Glyceraldehyde 3-phosphate | cytosol | 4.1.2.4 | - | -
ALDD2x: Aldehyde dehydrogenase (acetaldehyde, NAD) | Acetaldehyde + H2O + NAD+ => Acetate + 2 H+ + NADH | cytosol | 1.2.1.5 | NZ_CP030105_1_2712 | -
FAO4: Fatty acid oxidation (Butanoyl-CoA ) | Butanoyl-CoA + FAD + H2O + NAD+ => Acetoacetyl-CoA + FADH2 + H+ + NADH | cytosol | - | - | -
FFSD: Beta-fructofuranosidase | H2O + Sucrose 6-phosphate => D-Fructose + D-Glucose 6-phosphate | cytosol | 3.2.1.26 | NZ_CP030105_1_2829 | -
FRUK: Fructose-1-phosphate kinase | ATP + D-Fructose 1-phosphate => ADP + D-Fructose 1,6-bisphosphate + H+ | cytosol | 2.7.1.56 | NZ_CP030105_1_1439 | -
G2PP: Glycerol-2-phosphate phosphatase | Glycerol 2-phosphate + H2O => Glycerol + Phosphate | cytosol | 3.1.3.19 | - | -
GLYK: Glycerol kinase | ATP + Glycerol => ADP + Glycerol 3-phosphate + H+ | cytosol | 2.7.1.30 | NZ_CP030105_1_2991 or NZ_CP030105_1_331 | -
G3PT: Glycerol-3-phosphatase | Glycerol 3-phosphate + H2O => Glycerol + Phosphate | cytosol | 3.1.3.21 | NZ_CP030105_1_12 | -
GALS3: A-galactosidase (melibiose) | H2O + Melibiose => D-Galactose + D-Glucose | cytosol | 3.2.1.22 | NZ_CP030105_1_2499 or NZ_CP030105_1_2696 | -
GALKr: Galactokinase | ATP + D-Galactose <=> ADP + Alpha-D-Galactose 1-phosphate + H+ | cytosol | 2.7.1.6 | NZ_CP030105_1_2496 | -
GLTPD: Galactitol-1-phosphate dehydrogenase | Galactitol 1-phosphate + NAD+ <=> H+ + NADH + D-Tagatose 6-phosphate | cytosol | 1.1.1.251, 1.1.1. | NZ_CP030105_1_1254 or NZ_CP030105_1_907 | -
PFK_2: Phosphofructokinase | ATP + D-Tagatose 6-phosphate => ADP + H+ + D-Tagatose 1,6-biphosphate | cytosol | 2.7.1.56 | NZ_CP030105_1_1290 | -
HPYRRx: Hydroxypyruvate reductase (NADH) | H+ + Hydroxypyruvate + NADH => (R)-Glycerate + NAD+ | cytosol | 1.1.1.81 | NZ_CP030105_1_1947 or NZ_CP030105_1_288 | -
HPYRRy: Hydroxypyruvate reductase (NADPH) | H+ + Hydroxypyruvate + NADPH => (R)-Glycerate + NADP+ | cytosol | 1.1.1.81 | NZ_CP030105_1_1947 | -
IDOND: L-idonate 5-dehydrogenase | 5-Dehydro-D-gluconate + H+ + NADH <=> L-Idonate + NAD+ | cytosol | 1.1.1.366 | NZ_CP030105_1_1254 | -
IDOND2: L-indonate 5-dehydrogenase (NADP) | 5-Dehydro-D-gluconate + H+ + NADPH => L-Idonate + NADP+ | cytosol | 1.1.1.264 | NZ_CP030105_1_1254 | -
INOSR: Ketoinositol reductase | Myo-Inositol + NADP+ <=> H+ + NADPH + 2-Inosose | cytosol | - | NZ_CP030105_1_569 | -
LACZ: B-galactosidase | H2O + Lactose => D-Galactose + D-Glucose | cytosol | 3.2.1.23 | NZ_CP030105_1_2484 or NZ_CP030105_1_2497 | -
LACZpp: B-galactosidase | H2O + Lactose => D-Galactose + D-Glucose | periplasm | 3.2.1.23 | - | -
LYXI: Lyxose isomerase | L-Lyxose => L-Xylulose | cytosol | 5.3.1.- | NZ_CP030105_1_2589 | -
XYLK2: L-xylulokinase | ATP + L-Xylulose => ADP + H+ + L-Xylulose 5-phosphate | cytosol | 2.7.1.53 | - | -
X5PL3E: L-xylulose 5-phosphate 3-epimerase | L-Xylulose 5-phosphate => L-Ribulose 5-phosphate | cytosol | 5.1.3.22 | - | -
MANPGH: 2-O-alpha-mannosyl-6-phosphate-D-glycerate hydrolase | H2O + 2(alpha-D-Mannosyl-6-phosphate)-D-glycerate => (R)-Glycerate + D-Mannose 6-phosphate | cytosol | 3.2.1.170 | NZ_CP030105_1_2310 | -
MN6PP: Mannose 6-phosphate phosphatase | H2O + D-Mannose 6-phosphate => D-Mannose + Phosphate | cytosol | - | NZ_CP030105_1_12 or NZ_CP030105_1_1562 | -
HEX4: Hexokinase (D-mannose:ATP) | ATP + D-Mannose => ADP + H+ + D-Mannose 6-phosphate | cytosol | 2.7.1.7 | - | -
PMANM: Phosphomannomutase | D-Mannose 1-phosphate <=> D-Mannose 6-phosphate | cytosol | 5.4.2.8 | NZ_CP030105_1_272 | -
MLTG5: Maltodextrin glucosidase (maltoheptaose) | H2O + Maltoheptaose => D-Glucose + Maltohexaose | cytosol | 3.2.1.20 | NZ_CP030105_1_1645 or NZ_CP030105_1_2696 | -
OBTFL: 2-Oxobutanoate formate lyase | 2-Oxobutanoate + CoA => Formate + Propanoyl-CoA | cytosol | 2.3.1.54 | NZ_CP030105_1_1791 or NZ_CP030105_1_2376 or NZ_CP030105_1_2377 or (NZ_CP030105_1_1791 and NZ_CP030105_1_1793) or (NZ_CP030105_1_2376 and NZ_CP030105_1_2377) | -
PTA2: Phosphate acetyltransferase | Phosphate + Propanoyl-CoA => CoA + Propanoyl phosphate | cytosol | 2.3.1.8 | NZ_CP030105_1_308 | -
PPAKr: Propionate kinase | ADP + Propanoyl phosphate <=> ATP + Propionate (n-C3:0) | cytosol | 2.7.2.15 | NZ_CP030105_1_2934 | -
OP4ENH: 2-oxopent-4-enoate hydratase | H2O + 2-Oxopent-4-enoate => 4-Hydroxy-2-oxopentanoate | cytosol | 4.2.1.80 | NZ_CP030105_1_2654 | -
HOPNTAL: 4-hydroxy-2-oxopentanoate aldolase | 4-Hydroxy-2-oxopentanoate => Acetaldehyde + Pyruvate | cytosol | 4.1.3.39 | - | -
PGLYCP: Phosphoglycolate phosphatase | 2-Phosphoglycolate + H2O => Glycolate + Phosphate | cytosol | 3.1.3.18 | NZ_CP030105_1_1319 or NZ_CP030105_1_2187 or NZ_CP030105_1_2544 or NZ_CP030105_1_362 | -
GLYCTO2: Glycolate oxidase | Glycolate + Ubiquinone-8 => Glyoxylate + Ubiquinol-8 | cytosol | - | NZ_CP030105_1_2916 | -
GLYCTO3: Glycolate oxidase | Glycolate + Menaquinone 8 => Glyoxylate + Menaquinol 8 | cytosol | - | NZ_CP030105_1_2916 | -
GLYCTO4: Glycolate oxidase | 2-Demethylmenaquinone 8 + Glycolate => 2-Demethylmenaquinol 8 + Glyoxylate | cytosol | - | NZ_CP030105_1_2916 | -
RMI: L-rhamnose isomerase | L-Rhamnose <=> L-Rhamnulose | cytosol | 5.3.1.14 | NZ_CP030105_1_2589 | -
RMK: Rhamnulokinase | ATP + L-Rhamnulose => ADP + H+ + L-Rhamnulose 1-phosphate | cytosol | 2.7.1.5 | NZ_CP030105_1_2591 | -
SUCR: Sucrose hydrolyzing enzyme | H2O + Sucrose => D-Fructose + D-Glucose | cytosol | 3.2.1.48 | NZ_CP030105_1_1645 or NZ_CP030105_1_2829 | -
TARTD: L(+)-tartrate dehydratase | L-tartrate => H2O + Oxaloacetate | cytosol | 4.2.1.32 | NZ_CP030105_1_533 or (NZ_CP030105_1_533 and NZ_CP030105_1_534) | -
TRE6PH: Trehalose-6-phosphate hydrolase | H2O + Alpha,alpha'-Trehalose 6-phosphate => D-Glucose 6-phosphate + D-Glucose | cytosol | 3.2.1.93 | NZ_CP030105_1_2831 or NZ_CP030105_1_2894 | -
TRE6PP: Trehalose-phosphatase | H2O + Alpha,alpha'-Trehalose 6-phosphate => Phosphate + Trehalose | cytosol | 3.1.3.12 | NZ_CP030105_1_2700 | -
TREH: Alpha,alpha-trehalase | H2O + Trehalose => 2 D-Glucose | cytosol | 3.2.1.28 | - | -
UDPG4E: UDPglucose 4-epimerase | UDPglucose <=> UDPgalactose | cytosol | 5.1.3.2 | NZ_CP030105_1_220 or NZ_CP030105_1_625 | -
URIH: Uridine hydrolase | H2O + Uridine => D-Ribose + Uracil | cytosol | 3.2.2.3 | NZ_CP030105_1_1786 or NZ_CP030105_1_1976 or NZ_CP030105_1_2985 | -
XYLI1: Xylose isomerase | D-Xylose <=> D-Xylulose | cytosol | 5.3.1.5 | - | -
XYLK: Xylulokinase | ATP + D-Xylulose => ADP + H+ + D-Xylulose 5-phosphate | cytosol | 2.7.1.17 | - | -